SRR9206322.asm1 (Gibbons-Lab/2021_microbiome_course_data): Nucleotide Metabolism
Organism: an organism or community that the file does not name
46 reactions and 17 genes.
The model file names no subsystems; reactions are grouped by the subsystem or pathway that their identifiers have in BiGG, VMH, KEGG or MetaCyc, so a group may be only a fragment of its pathway.

1. Adenylate kinase (Inorganic triphosphate), EC 2.7.4.3
   AMP + Inorganic triphosphate ⇌ ADP + Diphosphate  (cytosol)
   Genes: k141_14_28
   MetaNetX MNXR95451

2. Adenylate kinase (Inorganic triphosphate)
   AMP + Inorganic triphosphate ⇌ ADP + Diphosphate  (cytosol)
   Genes: k141_14_28

3. NCAIR synthetase and NCAIR mutase
   5-amino-1-(5-phospho-D-ribosyl)imidazole + ATP + Bicarbonate → 5-amino-1-(5-phospho-D-ribosyl)imidazole-4-carboxylate + ADP + H+ + Phosphate  (cytosol)
   Genes: k141_44_91

4. Aspartate carbamoyltransferase
   L-Aspartate + Carbamoyl phosphate → N-Carbamoyl-L-aspartate + H+ + Phosphate  (cytosol)
   Genes: k141_39_67

5. ATP pyridoxal 5'-phosphotransferase
   ATP + Pyridoxamine → ADP + Pyridoxamine 5'-phosphate + H+  (cytosol)
   Genes: k141_39_159

6. DTTP cytidine 5'-phosphotransferase
   Cytidine + DTTP ⇌ CMP + DTDP + H+  (cytosol)
   Genes: k141_60_87

7. CMP deaminase, EC 3.5.4.12
   CMP + H2O + H+ → Ammonium + UMP  (cytosol)
   Genes: k141_14_177 or k141_60_31
   MetaNetX MNXR96803

8. CTP synthase  NH3, EC 6.3.4.2
   ATP + Ammonium + UTP → ADP + CTP + 2 H+ + Phosphate  (cytosol)
   Genes: k141_9_69
   Rhea 16597, 16598; KEGG R00571; MetaNetX MNXR96944

9. Cytidine kinase (ATP)
   ATP + Cytidine → ADP + CMP + H+  (cytosol)
   Genes: k141_60_87

10. Cytidine kinase (GTP)
   Cytidine + GTP → CMP + GDP + H+  (cytosol)
   Genes: k141_60_87

11. Cytidylate kinase (dCMP,dGTP)
   Cytidine + DGTP ⇌ CMP + DGDP + H+  (cytosol)
   Genes: k141_60_87

12. DATP cytidine 5'-phosphotransferase
   Cytidine + DATP → CMP + DADP + H+  (cytosol)
   Genes: k141_60_87

13. DATP uridine 5'-phosphotransferase
   DATP + Uridine → DADP + UMP + H+  (cytosol)
   Genes: k141_60_87

14. DCTP cytidine 5'-phosphotransferase
   Cytidine + DCTP → CMP + DCDP + H+  (cytosol)
   Genes: k141_60_87

15. DGTP uridine 5'-phosphotransferase
   DGTP + Uridine → DGDP + UMP + H+  (cytosol)
   Genes: k141_60_87

16. Dihydoorotic acid dehydrogenase NAD
   (S)-Dihydroorotate + Nicotinamide adenine dinucleotide → H+ + Nicotinamide adenine dinucleotide - reduced + Orotate  (cytosol)
   Genes: k141_32_79 and k141_32_80

17. DTTP uridine 5'-phosphotransferase
   DTTP + Uridine → DTDP + UMP + H+  (cytosol)
   Genes: k141_60_87

18. DUTP cytidine 5'-phosphotransferase
   Cytidine + DUTP → CMP + DUDP + H+  (cytosol)
   Genes: k141_60_87

19. DUTP uridine 5'-phosphotransferase
   DUTP + Uridine → DUDP + UMP + H+  (cytosol)
   Genes: k141_60_87

20. Glutamyl-tRNA synthetase
   ATP + L-Glutamate + TRNA (Glu) → AMP + L-Glutamyl-tRNA(Glu) + Diphosphate  (cytosol)
   Genes: k141_71_13

21. 5-Methylcytosine aminohydrolase, EC 3.5.4.1
   5-Methylcytosine + H2O + H+ → Ammonium + Thymine  (cytosol)
   Genes: k141_43_77
   Rhea 30759, 30760; KEGG R01411; MetaNetX MNXR101425

22. Nucleoside triphosphate pyrophosphorylase (ditp)
   DITP(4-) + H2O → DIMP C10H12N4O7P + Diphosphate + H+  (cytosol)
   Genes: k141_6_3

23. Nucleoside triphosphate pyrophosphorylase (xtp)
   H2O + XTP → Diphosphate + Xanthosine 5'-phosphate + H+  (cytosol)
   Genes: k141_6_3

24. Nucleoside triphosphate pyrophosphorylase (dgtp)
   DGTP + H2O → DGMP + Diphosphate + H+  (cytosol)
   Genes: k141_6_3

25. Nucleoside triphosphate pyrophosphorylase (gtp)
   GTP + H2O → GMP + Diphosphate + H+  (cytosol)
   Genes: k141_6_3

26. Nucleoside triphosphate pyrophosphorylase (utp)
   H2O + UTP → Diphosphate + UMP + H+  (cytosol)
   Genes: k141_6_3

27. Nucleoside triphosphate pyrophosphorylase (itp)
   H2O + ITP → IMP + Diphosphate + H+  (cytosol)
   Genes: k141_6_3

28. Purine-nucleoside phosphorylase (Adenosine)
   Adenosine + Phosphate ⇌ Adenine + Alpha-D-Ribose 1-phosphate  (cytosol)
   Genes: k141_55_13

29. Purine-nucleoside phosphorylase (Deoxyadenosine)
   Deoxyadenosine + Phosphate ⇌ 2-Deoxy-D-ribose 1-phosphate + Adenine  (cytosol)
   Genes: k141_55_13

30. Deoxyuridine phosphorylase
   Deoxyuridine + Phosphate ⇌ 2-Deoxy-D-ribose 1-phosphate + Uracil  (cytosol)
   Genes: k141_55_13

31. Purine-nucleoside phosphorylase (Deoxyguanosine)
   Deoxyguanosine + Phosphate ⇌ 2-Deoxy-D-ribose 1-phosphate + Guanine  (cytosol)
   Genes: k141_55_13

32. Purine-nucleoside phosphorylase (Deoxyinosine)
   Deoxyinosine + Phosphate ⇌ 2-Deoxy-D-ribose 1-phosphate + Hypoxanthine  (cytosol)
   Genes: k141_55_13

33. Purine-nucleoside phosphorylase (Inosine)
   Inosine + Phosphate ⇌ Hypoxanthine + Alpha-D-Ribose 1-phosphate  (cytosol)
   Genes: k141_55_13

34. Purine-nucleoside phosphorylase (Xanthosine)
   Phosphate + Xanthosine ⇌ Alpha-D-Ribose 1-phosphate + Xanthine  (cytosol)
   Genes: k141_55_13

35. Pyrimidine-nucleoside phosphorylase (cytosine)
   Cytidine + Phosphate ⇌ Cytosine + Alpha-D-Ribose 1-phosphate  (cytosol)

36. Purine-nucleoside phosphorylase (Guanosine)
   Guanosine + Phosphate → Guanine + Alpha-D-Ribose 1-phosphate  (cytosol)
   Genes: k141_55_13

37. Thymidine kinase (ATP:thymidine)
   ATP + Thymidine → ADP + DTMP + H+  (cytosol)
   Genes: k141_30_56

38. UTP cytidine 5'-phosphotransferase
   Cytidine + UTP → CMP + UDP + H+  (cytosol)
   Genes: k141_60_87

39. DCTP uridine 5'-phosphotransferase
   DCTP + Uridine → DCDP + UMP + H+  (cytosol)
   Genes: k141_60_87

40. UTP uridine 5'-phosphotransferase
   Uridine + UTP → UDP + UMP + H+  (cytosol)
   Genes: k141_60_87

41. Uridine kinase (ATP:Uridine)
   ATP + Uridine → ADP + UMP + H+  (cytosol)
   Genes: k141_60_87

42. Uridine kinase (GTP:Uridine)
   GTP + Uridine → GDP + UMP + H+  (cytosol)
   Genes: k141_60_87

43. Uridine kinase (ITP:Uridine)
   ITP + Uridine → IDP + UMP + H+  (cytosol)
   Genes: k141_60_87

44. ITP cytidine 5'-phosphotransferase
   Cytidine + ITP → CMP + IDP + H+  (cytosol)
   Genes: k141_84_71

45. Deoxyuridine kinase (ATP:Deoxyuridine)
   ATP + Deoxyuridine → ADP + DUMP + H+  (cytosol)
   Genes: k141_30_56

46. 5'-nucleotidase (dUMP)
   DUMP + H2O → Deoxyuridine + Phosphate  (cytosol)
   Genes: k141_30_3 or k141_30_56

Genes: k141_14_28, k141_44_91, k141_39_67, k141_39_159, k141_60_87, k141_14_177, k141_60_31, k141_9_69, k141_32_79, k141_32_80, k141_30_56, k141_55_13, k141_71_13, k141_43_77, k141_30_3, k141_6_3, k141_84_71